Murein Biosynthesis in Escherichia coli (genome 562.28395)
Subsystem of BiGGr 562_28395, a genome-scale metabolic model of Escherichia coli (genome 562.28395). It holds 15 reactions and 19 genes.
The model file names no subsystems; reactions are grouped by the subsystem or pathway that their identifiers have in BiGG, VMH, KEGG or MetaCyc, so a group may be only a fragment of its pathway.

- 2 undecaprenyldiphospho-N-acetyl-(N-acetylglucosaminyl)muramoyl-L-alanyl-D-gamma-glutamyl-meso-2,6-diaminopimeloyl-D-alanyl-D-alanine(4-) [cytosol] -> Two linked disacharide pentapeptide murein units (uncrosslinked, middle of chain) [periplasm] + 2 hydron [cytosol] + 2 ditrans,polycis-undecaprenyl diphosphate(3-) [cytosol]. Murein polymerizing transglycosylase, encoded by (FMGBINNB_01066 and FMGBINNB_00085 and FMGBINNB_03200) or (FMGBINNB_03389 and FMGBINNB_01066 and FMGBINNB_00085) or (FMGBINNB_02528 and FMGBINNB_01066 and FMGBINNB_00085) or (FMGBINNB_00143 and FMGBINNB_01066 and FMGBINNB_00085).
- Two linked disacharide pentapeptide murein units (uncrosslinked, middle of chain) [periplasm] + undecaprenyldiphospho-N-acetyl-(N-acetylglucosaminyl)muramoyl-L-alanyl-D-gamma-glutamyl-meso-2,6-diaminopimeloyl-D-alanyl-D-alanine(4-) [cytosol] -> Three linked disacharide pentapeptide murein units (uncrosslinked, middle of chain) [periplasm] + hydron [cytosol] + ditrans,polycis-undecaprenyl diphosphate(3-) [cytosol]. Murein polymerizing transglycosylase 2 (three linked units), encoded by (FMGBINNB_00143 and FMGBINNB_01066 and FMGBINNB_00085) or (FMGBINNB_01066 and FMGBINNB_00085 and FMGBINNB_03200) or (FMGBINNB_03389 and FMGBINNB_01066 and FMGBINNB_00085) or (FMGBINNB_02528 and FMGBINNB_01066 and FMGBINNB_00085).
- Three linked disacharide pentapeptide murein units (uncrosslinked, middle of chain) -> Three disacharide linked murein units (pentapeptide crosslinked tetrapeptide (A2pm->D-ala) tetrapeptide corsslinked tetrapeptide (A2pm->D-ala)) (middle of chain) + 2 D-alanine in the periplasm. Murein crosslinking transpeptidase 1A:(A2pm->D-ala) (periplasm), encoded by (FMGBINNB_00636 and FMGBINNB_00080 and FMGBINNB_03389) or (FMGBINNB_00636 and FMGBINNB_00080 and FMGBINNB_00143).
- Three disacharide linked murein units (pentapeptide crosslinked tetrapeptide (A2pm->D-ala) tetrapeptide corsslinked tetrapeptide (A2pm->D-ala)) (middle of chain) + H2O -> Three disacharide linked murein units (tetrapeptide crosslinked tetrapeptide (A2pm->D-ala) & tetrapeptide corsslinked tetrapeptide (A2pm->D-ala)) (middle of chain) + D-alanine in the periplasm. Murein D,D-carboxypeptidase (murein5px4px4p) (periplasm), encoded by FMGBINNB_00633 or FMGBINNB_03174 or FMGBINNB_00838 or FMGBINNB_02008 or FMGBINNB_02435 or FMGBINNB_00375.
- Two linked disacharide pentapeptide murein units (uncrosslinked, middle of chain) -> Two disacharide linked murein units, pentapeptide crosslinked tetrapeptide (A2pm->D-ala) (middle of chain) + D-alanine in the periplasm. Murein crosslinking transpeptidase 1A:(A2pm->D-ala) (periplasm), encoded by (FMGBINNB_00636 and FMGBINNB_00080 and FMGBINNB_03389) or (FMGBINNB_00636 and FMGBINNB_00080 and FMGBINNB_00143).
- Two disacharide linked murein units, pentapeptide crosslinked tetrapeptide (A2pm->D-ala) (middle of chain) + H2O -> Two disacharide linked murein units, tetrapeptide corsslinked tetrapeptide (A2pm->D-ala) (middle of chain) + D-alanine in the periplasm. Murein D,D-carboxypeptidase (murein5px4p) (periplasm), encoded by FMGBINNB_00633 or FMGBINNB_03174 or FMGBINNB_00838 or FMGBINNB_02008 or FMGBINNB_00375 or FMGBINNB_02435.
- Two disacharide linked murein units, pentapeptide crosslinked tetrapeptide (A2pm->D-ala) (middle of chain) + H2O -> Two disacharide linked murein units, tripeptide crosslinked tetrapeptide (A2pm->D-ala) (middle of chain) + D-alanyl-D-alanine zwitterion in the periplasm. Murein L,D-carboxypeptidase (murein5px4p) (periplasm), encoded by FMGBINNB_00924 or FMGBINNB_01989 or FMGBINNB_01109 or FMGBINNB_01680 or FMGBINNB_00818.
- Two linked disacharide pentapeptide murein units (uncrosslinked, middle of chain) -> Two disacharide linked murein units, pentapeptide corsslinked tripeptide (A2pm->A2pm) (middle of chain) + D-alanyl-D-alanine zwitterion in the periplasm. Murein crosslinking transpeptidase 1B:(A2pm->A2pm) (periplasm), encoded by FMGBINNB_01680 or FMGBINNB_00924.
- Two disacharide linked murein units, pentapeptide corsslinked tripeptide (A2pm->A2pm) (middle of chain) + H2O -> Two disacharide linked murein units, tripeptide crosslinked tripeptide (A2pm->A2pm) (middle of chain) + D-alanyl-D-alanine zwitterion in the periplasm. Murein L,D-carboxypeptidase (murein5px3p) (periplasm), encoded by FMGBINNB_00924 or FMGBINNB_01989 or FMGBINNB_01109 or FMGBINNB_01680 or FMGBINNB_00818.
- Two linked disacharide pentapeptide murein units (uncrosslinked, middle of chain) + H2O -> Two linked disacharide pentapeptide and tetrapeptide murein units (uncrosslinked, middle of chain) + D-alanine in the periplasm. Murein D,D-carboxypeptidase (murein5p5p) (periplasm), encoded by FMGBINNB_00633 or FMGBINNB_03174 or FMGBINNB_00838 or FMGBINNB_02008 or FMGBINNB_02435 or FMGBINNB_00375.
- Two linked disacharide pentapeptide and tetrapeptide murein units (uncrosslinked, middle of chain) + H2O -> Two linked disacharide tetrapeptide murein units (uncrosslinked, middle of chain) + D-alanine in the periplasm. Murein D,D-carboxypeptidase (murein5p4p) (periplasm), encoded by FMGBINNB_00633 or FMGBINNB_03174 or FMGBINNB_00838 or FMGBINNB_02008 or FMGBINNB_02435 or FMGBINNB_00375.
- Two linked disacharide tetrapeptide murein units (uncrosslinked, middle of chain) + H2O -> Two linked disacharide tetrapeptide and tripeptide murein units (uncrosslinked, middle of chain) + D-alanine in the periplasm. Murein L,D-carboxypeptidase (murein4p4p) (periplasm), encoded by FMGBINNB_00924 or FMGBINNB_01989 or FMGBINNB_01109 or FMGBINNB_01680 or FMGBINNB_00818.
- Two linked disacharide tetrapeptide and tripeptide murein units (uncrosslinked, middle of chain) + H2O -> Two linked disacharide tripeptide murein units (uncrosslinked, middle of chain) + D-alanine in the periplasm. Murein L,D-carboxypeptidase (murein4p3p) (periplasm), encoded by FMGBINNB_01109 or FMGBINNB_00818 or FMGBINNB_01989 or FMGBINNB_01680 or FMGBINNB_00924.
- Two linked disacharide pentapeptide murein units (uncrosslinked, middle of chain) + H2O -> Two linked disacharide pentapeptide and tripeptide murein units (uncrosslinked, middle of chain) + D-alanyl-D-alanine zwitterion in the periplasm. Murein L,D-carboxypeptidase (murein5p5p) (periplasm), encoded by FMGBINNB_01109 or FMGBINNB_01680 or FMGBINNB_00818 or FMGBINNB_00924 or FMGBINNB_01989.
- Two linked disacharide pentapeptide and tripeptide murein units (uncrosslinked, middle of chain) + H2O -> Two linked disacharide tetrapeptide and tripeptide murein units (uncrosslinked, middle of chain) + D-alanine in the periplasm. Murein D,D-carboxypeptidase (murein5p3p) (periplasm), encoded by FMGBINNB_00633 or FMGBINNB_03174 or FMGBINNB_00838 or FMGBINNB_02008 or FMGBINNB_02435 or FMGBINNB_00375.